One subsystem of AGORA2 Enterococcus faecium 1231408, a genome-scale metabolic model of Enterococcus faecium 1231408, version 2.01: 61 reactions and 40 genes.

1. dTDP-4-amino-4,6-dideoxy-D-glucose ammonia-lyase(dTDP-3-oxo-4,6-dideoxy-D-glucose-forming)
   dTDP-4-amino-4,6-dideoxy-D-galactose <-> dTDP-3-oxo-4,6-dideoxy-D-glucose + Ammonium  (cytosol)
   Genes: EFUG_RS10570 or WP_002304551.1

2. R07384
   CMP + 2 proton + Plasmenylethanolamine <-> 1-Alkenyl-2-acylglycerol + CDP-ethanolamine(1-)  (cytosol)
   Genes: EFUG_RS13320 or mraY

3. CDP-glycerol polyglycerophosphate glycerophosphotransferase
   N-Acetyl-beta-D-mannosaminyl-1,4-N-acetyl-D- glucosaminyldiphosphoundecaprenol + 45 CDPglycerol <-> 45 CMP + 45 proton + Prenol-45n teichoic acid  (cytosol)

4. D-alanine-polyphosphoribitol ligase
   45 D-alanine + 45 ATP + Prenol-45n teichoic acid -> 45 AMP + 45 Water + 45 Diphosphate + Prenol-45n teichoic acid-alanine substituted  (cytosol)
   Genes: (EFUG_RS13110 or EFUG_RS13115) and unknown gene and EFUG_RS13120 and (dltC or EFUG_RS13125)

5. Teichoic acid D-alanine substituted export
   Peptidoglycan polymer (n-1 subunits) + Prenol-45n teichoic acid-alanine substituted <-> glycerol teichoic acid (n=45), linked, D-ala substituted + Undecaprenyl phosphate  (cytosol)
   Genes: EFUG_RS13540 and (EFUG_RS13545 or EFUG_RS16835)

6. UDP-N-acetylglucosamine:undecaprenylphosphate N-acetylglucosamine -1-phosphate transferase, EC 2.7.8.33
   UDP-N-acetyl-alpha-D-glucosamine(2-) + Undecaprenyl phosphate -> UMP + Undecaprenyl diphospho N-acetyl-glucosamine  (cytosol)
   Genes: EFUG_RS13485

7. Minor teichoic acid synthesis (n=30)
   Water + 30 UDP-N-acetyl-D-galactosamine(2-) + 30 UDPglucose <-> minor teichoic acid (acetylgalactosamine glucose phosphate, n=30) + 30 UDP + 30 UMP  (cytosol)

8. phospho-N-acetylmuramoyl-pentapeptide-transferase (gamma-glutamate), EC 2.7.8.13
   UDP-N-acetylmuramoyl-L-alanyl-gamma-D-glutamyl-L-lysyl-D-alanyl-D-alanine + Undecaprenyl phosphate -> Undecaprenyl-diphospho-N-acetylmuramoyl-L-alanyl-gamma-D-glutamyl-L-lysyl-D-alanyl-D-alanine + UMP  (cytosol)
   Genes: mraY or EFUG_RS13320

9. UDP-N-acetylglucosamine-N-acetylmuramyl-(pentapeptide)pyrophosphoryl-undecaprenol N-acetylglucosamine transferase, EC 2.4.1.227
   Undecaprenyl-diphospho-N-acetylmuramoyl-L-alanyl-gamma-D-glutamyl-L-lysyl-D-alanyl-D-alanine + UDP-N-acetyl-alpha-D-glucosamine(2-) -> proton + Undecaprenyl-diphospho-N-acetylmuramoyl-(N-acetylglucosamine)-L-alanyl-gamma-D-glutamyl-L-lysyl-D-alanyl-D-alanine + UDP  (cytosol)
   Genes: murG or EFUG_RS13330

10. glutamine synthetase (uaaGgla), EC 6.3.1.2
   ATP + Ammonium + Undecaprenyl-diphospho-N-acetylmuramoyl-(N-acetylglucosamine)-L-alanyl-gamma-D-glutamyl-L-lysyl-D-alanyl-D-alanine -> ADP + proton + hydrogenphosphate + Undecaprenyl-diphospho-N-acetylmuramoyl-(N-acetylglucosamine)-L-alanyl-D-isoglutaminyl-L-lysyl-D-alanyl-D-alanine  (cytosol)
   Genes: EFUG_RS12955

11. phospho-N-acetylmuramoyl-pentapeptide-transferase (meso-2,6-diaminopimelate), EC 2.7.8.13
   Undecaprenyl phosphate + UDP-N-acetylmuramoyl-L-alanyl-D-glutamyl-meso-2,6-diaminopimeloyl-D-alanyl-D-alanine -> Undecaprenyl-diphospho-N-acetylmuramoyl-L-alanyl-D-glutamyl-meso-2,6-diaminopimeloyl-D-alanyl-D-alanine + UMP  (cytosol)
   Genes: mraY or EFUG_RS13320

12. UDP-N-acetylglucosamine-N-acetylmuramyl-(pentapeptide)pyrophosphoryl-undecaprenol N-acetylglucosamine transferase, EC 2.4.1.227
   UDP-N-acetyl-alpha-D-glucosamine(2-) + Undecaprenyl-diphospho-N-acetylmuramoyl-L-alanyl-D-glutamyl-meso-2,6-diaminopimeloyl-D-alanyl-D-alanine -> proton + Undecaprenyl-diphospho-N-acetylmuramoyl-(N-acetylglucosamine)-L-ala-D-glu-meso-2,6-diaminopimeloyl-D-ala-D-ala + UDP  (cytosol)
   Genes: EFUG_RS13330 or murG

13. glutamine synthetase (uaagmda), EC 6.3.1.2
   ATP + Ammonium + Undecaprenyl-diphospho-N-acetylmuramoyl-(N-acetylglucosamine)-L-ala-D-glu-meso-2,6-diaminopimeloyl-D-ala-D-ala -> ADP + proton + hydrogenphosphate + Undecaprenyl-diphospho-N-acetylmuramoyl-(N-acetylglucosamine)-L-alanyl-D-glutaminyl-meso-2,6-diaminopimeloyl-D-alanyl-D-alanine  (cytosol)
   Genes: EFUG_RS12955

14. Peptidoglycan subunit synthesis
   Peptidoglycan polymer (n-1 subunits) + proton + Undecaprenyl-diphospho-N-acetylmuramoyl-(N-acetylglucosamine)-L-ala-D-glu-meso-2,6-diaminopimeloyl-D-ala-D-ala -> Peptidoglycan polymer (n subunits) + Carbon dioxide + Undecaprenyl diphosphate  (cytosol)
   Genes: EFUG_RS08175 or EFUG_RS10955 or EFUG_RS18450

15. undecaprenyl-diphosphatase, EC 3.6.1.27
   Water + Undecaprenyl diphosphate -> proton + hydrogenphosphate + Undecaprenyl phosphate  (cytosol)

16. Teichoic acid glucose substituted export
   Peptidoglycan polymer (n-1 subunits) + Prenol-45n teichoic acid-glucose substituted <-> glycerol teichoic acid (n=45), linked, glucose substituted + Undecaprenyl phosphate  (cytosol)
   Genes: (EFUG_RS13545 or EFUG_RS16835) and EFUG_RS13540

17. Teichoic acid unsubstituted export
   Peptidoglycan polymer (n-1 subunits) + Prenol-45n teichoic acid <-> glycerol teichoic acid (n=45), linked, unsubstituted + Undecaprenyl phosphate  (cytosol)
   Genes: (EFUG_RS16835 or EFUG_RS13545) and EFUG_RS13540

18. Polyglycerol-phosphate alpha-glucosyltransferase
   Prenol-45n teichoic acid + 45 UDPglucose <-> 45 proton + Prenol-45n teichoic acid-glucose substituted + 45 UDP  (cytosol)
   Genes: EFUG_RS11180

19. Ethanolamine ammonia-lyase, EC 4.3.1.7
   Ethanolamine -> Acetaldehyde + Ammonium  (cytosol)
   Genes: EFUG_RS07640 or purB

20. glucosamine-1-phosphate N-acetyltransferase, EC 2.3.1.157
   Acetyl-CoA + D-Glucosamine 1-phosphate -> N-Acetyl-D-glucosamine 1-phosphate + Coenzyme A + proton  (cytosol)
   Genes: 565661.4.1931_5_4.peg

21. glutamine synthetase (uaaAgld), EC 6.3.1.2
   ATP + Ammonium + Undecaprenyl-diphospho-N-acetylmuramoyl-(N-acetylglucosamine)-L-alanyl-D-glutamyl-L-lysyl-D-alanyl-D-alanine -> ADP + proton + hydrogenphosphate + Undecaprenyl-diphospho-N-acetylmuramoyl-(N-acetylglucosamine)-L-alanyl-D-glutaminyl-L-lysyl-D-alanyl-D-alanine  (cytosol)
   Genes: EFUG_RS12955

22. Hexadecanoyl(palmitoyl)-glycerol-3-phosphate O-acyltransferase
   Glycerol 3-phosphate + fa6coa,Iso-C16:0 CoA Isohexadecanoyl-CoA <-> 1-hexadecanoyl-sn-glycerol 3-phosphate + Coenzyme A  (cytosol)
   Genes: plsY or (EFUG_RS07385 and EFUG_RS11870)

23. isoheptadecanoyl-UDP-glucosyltransferase (monoglucosyl)
   1,2-Diisoheptadecanoyl-sn-glycerol + UDPglucose <-> proton + Monoglucosyl-1,2 diisoheptadecanoylglycerol + UDP  (cytosol)

24. isoheptadecanoyl-UDP-glucosyltransferase (diglucosyl)
   Monoglucosyl-1,2 diisoheptadecanoylglycerol + UDPglucose <-> Diglucosyl-1,2 diisoheptadecanoylglycerol + proton + UDP  (cytosol)

25. isoheptadecanoyl-lipoteichoic acid synthesis (n=24), linked, unsubstituted, EC 2.7.8.12
   24 CDPglycerol + Diglucosyl-1,2 diisoheptadecanoylglycerol <-> 24 CMP + 24 proton + Isoheptadecanoyllipoteichoic acid (n=24), linked, unsubstituted  (cytosol)

26. Isoheptadecanoyl-lipoteichoic acid synthesis n=24 linked glucose substituted
   Isoheptadecanoyllipoteichoic acid (n=24), linked, unsubstituted + 24 UDPglucose <-> 24 proton + Isoheptadecanoyllipoteichoic acid (n=24), linked, glucose substituted + 24 UDP  (cytosol)
   Genes: EFUG_RS11180

27. Isoheptadecanoyl-lipoteichoic acid synthesis n=24 unlinked D-alanine substituted
   24 D-alanine + 24 ATP + Isoheptadecanoyllipoteichoic acid (n=24), linked, unsubstituted -> 24 AMP + 24 Water + Isoheptadecanoyllipoteichoic acid (n=24), linked, D-alanine substituted + 24 Diphosphate  (cytosol)

28. isoheptadecanoyl-lipoteichoic acid synthesis (n=24), linked, N-acetylglucosamine substituted, EC 2.7.8.-
   Isoheptadecanoyllipoteichoic acid (n=24), linked, unsubstituted + 24 UDP-N-acetyl-alpha-D-glucosamine(2-) <-> 24 proton + Isoheptadecanoyllipoteichoic acid (n=24), linked, N-acetyl-D-glucosamine + 24 UDP  (cytosol)
   Genes: EFUG_RS13485

29. phosphoglucosamine mutase, EC 5.4.2.10
   D-Glucosamine 1-phosphate <-> D-Glucosamine 6-phosphate  (cytosol)
   Genes: 565661.4.2203_3.peg or 565661.4.888_3.peg

30. Stearoyl-glycerol-3-phosphate O-acyltransferase
   Glycerol 3-phosphate + Stearoyl-CoA (n-C18:0CoA) -> 1-octadecanoyl-sn-glycerol 3-phosphate + Coenzyme A  (cytosol)
   Genes: plsY or (EFUG_RS07385 and EFUG_RS11870)

31. Stearoyl-UDP-glucosyltransferase monoglucosyl
   1,2-Diacyl-sn-glycerol (dioctadecanoyl, n-C18:0) + UDPglucose -> proton + Monoglucosyl-1,2 distearoylglycerol + UDP  (cytosol)

32. Stearoyl-UDP-glucosyltransferase diglucosyl
   Monoglucosyl-1,2 distearoylglycerol + UDPglucose -> Diglucosyl-1,2 distearoylglycerol + proton + UDP  (cytosol)

33. stearoyl-lipoteichoic acid synthesis (n=24), linked, unsubstituted, EC 2.7.8.12
   24 CDPglycerol + Diglucosyl-1,2 distearoylglycerol <-> 24 CMP + 24 proton + Stearoyllipoteichoic acid (n=24), linked, unsubstituted  (cytosol)

34. Stearoyl-lipoteichoic acsd synthesis n=24 linked glucose substituted
   Stearoyllipoteichoic acid (n=24), linked, unsubstituted + 24 UDPglucose <-> 24 proton + Stearoyllipoteichoic acid (n=24), linked, glucose substituted + 24 UDP  (cytosol)
   Genes: EFUG_RS11180

35. Stearoyl-lipoteichoic acid synthesis n=24 unlinked D-alanine substituted
   24 D-alanine + 24 ATP + Stearoyllipoteichoic acid (n=24), linked, unsubstituted -> 24 AMP + 24 Water + 24 Diphosphate + Stearoyllipoteichoic acid (n=24), linked, D-alanine substituted  (cytosol)

36. stearoyl-lipoteichoic acid synthesis (n=24), linked, N-acetylglucosamine substituted, EC 2.7.8.-
   Stearoyllipoteichoic acid (n=24), linked, unsubstituted + 24 UDP-N-acetyl-alpha-D-glucosamine(2-) <-> 24 proton + Stearoyllipoteichoic acid (n=24), linked, N-acetyl-D-glucosamine + 24 UDP  (cytosol)
   Genes: EFUG_RS13485

37. Tetradecanoyl-CoA(myristoyl)-glycerol-3-phosphate O-acyltransferase
   Glycerol 3-phosphate + Tetradecanoyl-CoA (n-C14:0CoA) <-> 1-tetradecanoyl-sn-glycerol 3-phosphate + Coenzyme A  (cytosol)
   Genes: plsY or (EFUG_RS11870 and EFUG_RS07385)

38. DTDP-4-Dehydrorhamnose 3, 5-Epimerase, EC 5.1.3.13
   dTDP-4-dehydro-6-deoxy-alpha-D-glucose(2-) -> dTDP-4-dehydro-6-deoxy-L-mannose(2-)  (cytosol)
   Genes: rfbC or EFUG_RS13510

39. anteisoheptadecanoyl-lipoteichoic acid synthesis (n=24), linked, unsubstituted, EC 2.7.8.12
   24 CDPglycerol + Diglucosyl-1,2 dianteisoheptadecanoylglycerol <-> Anteisoheptadecanoyllipoteichoic acid (n=24), linked, unsubstituted + 24 CMP + 24 proton  (cytosol)

40. Anteisoheptadecanoyl-lipoteichoic acid synthesis n=24 linked glucose substituted
   Anteisoheptadecanoyllipoteichoic acid (n=24), linked, unsubstituted + 24 UDPglucose <-> Anteisoheptadecanoyllipoteichoic acid (n=24), linked, glucose substituted + 24 proton + 24 UDP  (cytosol)
   Genes: EFUG_RS11180

41. Anteisoheptadecanoyl-lipoteichoic acid synthesis n=24 unlinked D-alanine substituted
   Anteisoheptadecanoyllipoteichoic acid (n=24), linked, unsubstituted + 24 D-alanine + 24 ATP -> Anteisoheptadecanoyllipoteichoic acid (n=24), linked, D-alanine substituted + 24 AMP + 24 Water + 24 Diphosphate  (cytosol)

42. anteisoheptadecanoyl-lipoteichoic acid synthesis (n=24), linked, N-acetylglucosamine substituted, EC 2.7.8.-
   Anteisoheptadecanoyllipoteichoic acid (n=24), linked, unsubstituted + 24 UDP-N-acetyl-alpha-D-glucosamine(2-) <-> Anteisoheptadecanoyllipoteichoic acid (n=24), linked, N-acetyl-D-glucosamine + 24 proton + 24 UDP  (cytosol)
   Genes: EFUG_RS13485

43. Myristoyl-lipoteichoic acid synthesis n=24 linked glucose substituted
   Myristoyllipoteichoic acid (n=24), linked, unsubstituted + 24 UDPglucose <-> 24 proton + Myristoyllipoteichoic acid (n=24), linked, glucose substituted + 24 UDP  (cytosol)
   Genes: EFUG_RS11180

44. Palmitoyl-lipoteichoic acid synthesis n=24 linked glucose substituted
   Palmitoyllipoteichoic acid (n=24), linked, unsubstituted + 24 UDPglucose <-> 24 proton + Palmitoyllipoteichoic acid (n=24), linked, glucose substituted + 24 UDP  (cytosol)
   Genes: EFUG_RS11180

45. Anteisopentadecanoyl-lipoteichoic acid synthesis n=24 linked glucose substituted
   Anteisopentadecanoyllipoteichoic acid (n=24), linked, unsubstituted + 24 UDPglucose <-> Anteisopentadecanoyllipoteichoic acid (n=24), linked, glucose substituted + 24 proton + 24 UDP  (cytosol)
   Genes: EFUG_RS11180

46. Isotetradecanoyl-lipoteichoic acid synthesis n=24 linked glucose substituted
   Isotetradecanoyllipoteichoic acid (n=24), linked, unsubstituted + 24 UDPglucose <-> 24 proton + Isotetradecanoyllipoteichoic acid (n=24), linked, glucose substituted + 24 UDP  (cytosol)
   Genes: EFUG_RS11180

47. Isopentadecanoyl-lipoteichoic acid synthesis n=24 linked glucose substituted
   Isopentadecanoyllipoteichoic acid (n=24), linked, unsubstituted + 24 UDPglucose <-> 24 proton + Isopentadecanoyllipoteichoic acid (n=24), linked, glucose substituted + 24 UDP  (cytosol)
   Genes: EFUG_RS11180

48. Isohexadecanoyl-lipoteichoic acid synthesis n=24 linked glucose substituted
   Isohexadecanoyllipoteichoic acid (n=24), linked, unsubstituted + 24 UDPglucose <-> 24 proton + Isohexadecanoyllipoteichoic acid (n=24), linked, glucose substituted + 24 UDP  (cytosol)
   Genes: EFUG_RS11180

49. myristoyl-lipoteichoic acid synthesis (n=24), linked, N-acetylglucosamine substituted, EC 2.7.8.-
   Myristoyllipoteichoic acid (n=24), linked, unsubstituted + 24 UDP-N-acetyl-alpha-D-glucosamine(2-) <-> 24 proton + Myristoyllipoteichoic acid (n=24), linked, N-acetyl-D-glucosamine + 24 UDP  (cytosol)
   Genes: EFUG_RS13485

50. palmitoyl-lipoteichoic acid synthesis (n=24), linked, N-acetylglucosamine substituted, EC 2.7.8.-
   Palmitoyllipoteichoic acid (n=24), linked, unsubstituted + 24 UDP-N-acetyl-alpha-D-glucosamine(2-) <-> 24 proton + Palmitoyllipoteichoic acid (n=24), linked, N-acetyl-D-glucosamine + 24 UDP  (cytosol)
   Genes: EFUG_RS13485

51. anteisopentadecanoyl-lipoteichoic acid synthesis (n=24), linked, N-acetylglucosamine substituted, EC 2.7.8.-
   Anteisopentadecanoyllipoteichoic acid (n=24), linked, unsubstituted + 24 UDP-N-acetyl-alpha-D-glucosamine(2-) <-> Anteisopentadecanoyllipoteichoic acid (n=24), linked, N-acetyl-D-glucosamine + 24 proton + 24 UDP  (cytosol)
   Genes: EFUG_RS13485

52. isotetradecanoyl-lipoteichoic acid synthesis (n=24), linked, N-acetylglucosamine substituted, EC 2.7.8.-
   Isotetradecanoyllipoteichoic acid (n=24), linked, unsubstituted + 24 UDP-N-acetyl-alpha-D-glucosamine(2-) <-> 24 proton + Isotetradecanoyllipoteichoic acid (n=24), linked, N-acetyl-D-glucosamine + 24 UDP  (cytosol)
   Genes: EFUG_RS13485

53. isopentadecanoyl-lipoteichoic acid synthesis (n=24), linked, N-acetylglucosamine substituted, EC 2.7.8.-
   Isopentadecanoyllipoteichoic acid (n=24), linked, unsubstituted + 24 UDP-N-acetyl-alpha-D-glucosamine(2-) <-> 24 proton + Isopentadecanoyllipoteichoic acid (n=24), linked, N-acetyl-D-glucosamine + 24 UDP  (cytosol)
   Genes: EFUG_RS13485

54. isohexadecanoyl-lipoteichoic acid synthesis (n=24), linked, N-acetylglucosamine substituted, EC 2.7.8.-
   Isohexadecanoyllipoteichoic acid (n=24), linked, unsubstituted + 24 UDP-N-acetyl-alpha-D-glucosamine(2-) <-> 24 proton + Isohexadecanoyllipoteichoic acid (n=24), linked, N-acetyl-D-glucosamine + 24 UDP  (cytosol)
   Genes: EFUG_RS13485

55. UDP-N-acetylenolpyruvoylglucosamine reductase, EC 1.1.1.158
   proton + Nicotinamide adenine dinucleotide phosphate - reduced + UDP-N-acetyl-3-O-(1-carboxyvinyl)-D-glucosamine -> Nicotinamide adenine dinucleotide phosphate + UDP-N-acetylmuramate  (cytosol)
   Genes: WP_002308397.1 or EFUG_RS10205

56. UDP-N-acetylmuramoyl-L-alanine synthetase, EC 6.3.2.8
   L-alanine + ATP + UDP-N-acetylmuramate -> ADP + proton + hydrogenphosphate + UDP-N-acetylmuramoyl-L-alanine  (cytosol)
   Genes: EFUG_RS17580

57. UDP-N-acetylmuramoyl-L-alanyl-D-glutamate synthetase, EC 6.3.2.9
   ATP + D-Glutamate + UDP-N-acetylmuramoyl-L-alanine -> ADP + proton + hydrogenphosphate + UDP-N-acetylmuramoyl-L-alanyl-D-glutamate  (cytosol)
   Genes: EFUG_RS13325 or murD

58. UDP-N-acetylmuramoyl-L-alanyl-D-glutamate:L-lysine ligase
   ATP + L-lysine + UDP-N-acetylmuramoyl-L-alanyl-D-glutamate <-> ADP + proton + hydrogenphosphate + UDP-N-acetylmuramoyl-L-alanyl-alpha-D-glutamyl-L-lysine  (cytosol)
   Genes: EFUG_RS19000 or E6A31_RS08000

59. UDP-N-acetylmuramoyl-L-alanyl-D-glutamyl-meso-2,6-diaminopimelate synthetase, EC 6.3.2.13
   meso-2,6-Diaminoheptanedioate + ATP + UDP-N-acetylmuramoyl-L-alanyl-D-glutamate -> ADP + proton + hydrogenphosphate + UDP-N-acetylmuramoyl-L-alanyl-D-gamma-glutamyl-meso-2,6-diaminopimelate  (cytosol)
   Genes: E6A31_RS09935

60. UDP-N-acetylmuramoyl-L-alanyl-D-glutamyl-meso-2,6-diaminopimeloyl-D-alanyl-D-alanine synthetase, EC 6.3.2.15
   D-Alanyl-D-alanine + ATP + UDP-N-acetylmuramoyl-L-alanyl-D-gamma-glutamyl-meso-2,6-diaminopimelate -> ADP + proton + hydrogenphosphate + UDP-N-acetylmuramoyl-L-alanyl-D-glutamyl-meso-2,6-diaminopimeloyl-D-alanyl-D-alanine  (cytosol)
   Genes: WP_002312441.1

61. Undecaprenyl diphosphate synthase, EC 2.5.1.31
   Farnesyl diphosphate + 8 Isopentenyl diphosphate -> 8 Diphosphate + Undecaprenyl diphosphate  (cytosol)
   Genes: EFUG_RS19130

Genes: EFUG_RS13485, EFUG_RS10570, WP_002304551.1, EFUG_RS13110, EFUG_RS13115, EFUG_RS13120, dltC, EFUG_RS13125, EFUG_RS19000, E6A31_RS08000, EFUG_RS13320, mraY, EFUG_RS07640, purB, 565661.4.1931_5_4.peg, EFUG_RS12955, plsY, EFUG_RS07385, EFUG_RS11870, EFUG_RS08175, EFUG_RS10955, EFUG_RS18450, 565661.4.2203_3.peg, 565661.4.888_3.peg, EFUG_RS11180, rfbC, EFUG_RS13510, EFUG_RS13540, EFUG_RS13545, EFUG_RS16835, E6A31_RS09935, murG, EFUG_RS13330, EFUG_RS13325, murD, EFUG_RS17580, WP_002308397.1, EFUG_RS10205, EFUG_RS19130, WP_002312441.1

Subsystem: Cell wall biosynthesis